AGORA2 Escherichia coli P0302308 1: Pyruvate metabolism
Organism: Escherichia coli P0302308 1
24 reactions and 38 genes.

- Acetaldehyde + CoA + NAD+ ⇌ Acetyl-CoA + H+ + NADH in the cytosol. acetaldehyde dehydrogenase (acetylating) (EC 1.2.1.10), encoded by ECP03023081_RS10620 or ECP03023081_RS16890. MetaNetX MNXR353.
- Acetyl-CoA + Carboxybiotin-carboxyl-carrier protein → Holocarboxylase (biotin covalent bound to Lys residue of apoC) + Malonyl-CoA in the cytosol. Acetyl-CoA:carbon-dioxide ligase (ADP-forming) (EC 6.4.1.2), encoded by ECP03023081_RS16065 and ECP03023081_RS03625. MetaNetX MNXR48676.
- Acetyl-CoA + CO2 + Reduced ferredoxin ⇌ CoA + Oxidized ferredoxin + H+ + Pyruvate in the cytosol. Pyruvate-flavodoxin oxidoreductase (EC 1.2.7.-) (EC 1.2.7.1), encoded by ECP03023081_RS11210. MetaNetX MNXR84837.
- D-lactate + NAD+ ⇌ H+ + NADH + Pyruvate in the cytosol. D-Lactate Dehydrogenase (EC 1.1.1.28), encoded by ECP03023081_RS15170 or ECP03023081_RS11225. Rhea 16372; KEGG R00704; MetaNetX MNXR101037.
- CoA + Pyruvate → Acetyl-CoA + Formate in the cytosol. pyruvate formate lyase (EC 2.3.1.54), encoded by (ECP03023081_RS20475 or ECP03023081_RS08315 or ECP03023081_RS24765) or (ECP03023081_RS08320 or ECP03023081_RS24770 or ECP03023081_RS08950). MetaNetX MNXR4175.
- Acetyl-CoA + phosphate ⇌ Acetyl phosphate + CoA in the cytosol. phosphotransacetylase (EC 2.3.1.8), encoded by ECP03023081_RS15970. MetaNetX MNXR4502.
- Acetate + ATP ⇌ Acetyl phosphate + ADP in the cytosol. acetate kinase (EC 2.7.2.1), encoded by ECP03023081_RS15965 or ECP03023081_RS20480. MetaNetX MNXR390.
- Acetyl phosphate + H2O → Acetate + H+ + phosphate in the cytosol. acylphosphatase (2) (EC 3.6.1.7), encoded by ECP03023081_RS09300. MetaNetX MNXR461.
- Formate + H+ → CO2 + Hydrogen in the cytosol. Formate-hydrogen lyase (EC 1.2.1.2, 1.12.1.2), no gene assigned. MetaNetX MNXR68996.
- H2O + Pyruvate + Ubiquinone-8 → Acetate + CO2 + Ubiquinol-8 in the cytosol. pyruvate oxidase (EC 1.2.2.2), encoded by ECP03023081_RS08790. MetaNetX MNXR55841.
- CO2 + NADH + Succinyl-CoA → 2-Oxoglutarate + CoA + NAD+ in the cytosol. 2-Oxogluterate synthase (EC 1.2.4.2, 1.8.1.4, 2.3.1.61), encoded by ECP03023081_RS07450 or ECP03023081_RS07455. MetaNetX MNXR595.
- D-Glyceraldehyde + H+ + NADH ⇌ Glycerol + NAD+ in the cytosol. alcohol dehydrogenase (glycerol) (EC 1.1.1.1), encoded by ECP03023081_RS04595 or ECP03023081_RS26565 or ECP03023081_RS28445 or ECP03023081_RS24335 or ECP03023081_RS23665 or ECP03023081_RS11745 or ECP03023081_RS10620 or ECP03023081_RS01840. MetaNetX MNXR68334.
- H2O + (S)-lactaldehyde + NAD+ → 2 H+ + L-lactate + NADH in the cytosol. Lactaldehyde Dehydrogenase (EC 1.2.1.22), encoded by ECP03023081_RS23660 or ECP03023081_RS11375. Rhea 14280; KEGG R01446; MetaNetX MNXR101018.
- 2 Ferricytochrome c + L-lactate → 2 Ferrocytochrome C + 2 H+ + Pyruvate in the cytosol. L-Lactate dehydrogenase, irreversible, encoded by ECP03023081_RS06450.
- L-lactate + Ubiquinone-8 → Pyruvate + Ubiquinol-8 in the cytosol. L-Lactate dehydrogenase (ubiquinone) (EC 1.1.2.3), encoded by ECP03023081_RS06450. MetaNetX MNXR55668.
- L-lactate + Menaquinone 8 → Menaquinol 8 + Pyruvate in the cytosol. L-Lactate dehydrogenase (menaquinone) (EC 1.1.2.3), encoded by ECP03023081_RS06450. MetaNetX MNXR69304.
- L-malate + NADP+ → CO2 + NADPH + Pyruvate in the cytosol. Malic Enzyme (NADP) (EC 1.1.1.40), encoded by ECP03023081_RS16930. Rhea 18256; KEGG R00216; MetaNetX MNXR101443.
- H+ + Oxaloacetate + phosphate ⇌ CO2 + H2O + Phosphoenolpyruvate in the cytosol. phosphoenolpyruvate carboxylase, reversible (EC 4.1.1.31), encoded by ECP03023081_RS24790. MetaNetX MNXR4381.
- glycerone + Phosphoenolpyruvate → Dihydroxyacetone phosphate + Pyruvate in the cytosol. Dihydroxyacetone phosphotransferase (EC 2.7.1.121), encoded by ECP03023081_RS10400 or ECP03023081_RS10400 or ECP03023081_RS10400 or ECP03023081_RS10405 or ECP03023081_RS10400 or ECP03023081_RS10410. MetaNetX MNXR1539.
- Dihydroxyacetone phosphate → methylglyoxal + phosphate in the cytosol. Methylglyoxal Synthase (EC 4.2.3.3), encoded by ECP03023081_RS09270. Rhea 17940; KEGG R01016; MetaNetX MNXR101551.
- Reduced glutathione + methylglyoxal → (R)-S-lactoylglutathionate(1-) in the cytosol. Lactoylglutathione Lyase (EC 4.4.1.5), encoded by ECP03023081_RS12650. Rhea 19072; KEGG R02530; MetaNetX MNXR100355.
- H2O + (R)-S-lactoylglutathionate(1-) → Reduced glutathione + H+ + D-lactate in the cytosol. Hydroxyacylglutathione Hydrolase (EC 3.1.2.6), encoded by ECP03023081_RS03780. Rhea 25248; KEGG R01736; MetaNetX MNXR100353.
- 2 Ferricytochrome c + D-lactate → 2 Ferrocytochrome C + 2 H+ + Pyruvate in the cytosol. D-Lactate dehydrogenase irreversible (EC 1.1.2.4, 1.1.2.5), encoded by ECP03023081_RS11225 or ECP03023081_RS15170. MetaNetX MNXR68632.
- D-lactate + Ubiquinone-8 → Pyruvate + Ubiquinol-8 in the cytosol. D-lactate dehydrogenase (EC 1.1.2.4), encoded by ECP03023081_RS11225 or ECP03023081_RS15170. MetaNetX MNXR69308.